# Biosynthesis of amino acids - Thiothrix subterranea
KEGG pathway tsb01230
Organism: Thiothrix subterranea (Prokaryotes > Bacteria > other Gammaproteobacteria > Thiothrix)
The steps and any description are KEGG's general ones. This genome's genes are matched to them by orthology.
Class: Pathway map

Valine/isoleucine biosynthesis, pyruvate => valine / 2-oxobutanoate => isoleucine (module M00019, complete in this genome)
1) Pyruvate => (S)-2-Acetolactate. (S)-2-Acetolactate + CO2 <=> 2 Pyruvate (R00226, EC 2.2.1.6). Catalysed by acetolactate synthase I/II/III large subunit: ilvB (HMY34_01665), HMY34_16675; acetolactate synthase I/III small subunit: ilvN (HMY34_01660).
2) (S)-2-Acetolactate <=> 3-Hydroxy-3-methyl-2-oxobutanoic acid (R05071, EC 1.1.1.86). Catalysed by ketol-acid reductoisomerase: ilvC (HMY34_01655).
3) 3-Hydroxy-3-methyl-2-oxobutanoic acid => (R)-2,3-Dihydroxy-3-methylbutanoate. (R)-2,3-Dihydroxy-3-methylbutanoate + NADP+ <=> 3-Hydroxy-3-methyl-2-oxobutanoic acid + NADPH + H+ (R04440, EC 1.1.1.86). Catalysed by ketol-acid reductoisomerase: ilvC.
- Alternative to steps 2-3: (S)-2-Acetolactate => (R)-2,3-Dihydroxy-3-methylbutanoate. (R)-2,3-Dihydroxy-3-methylbutanoate + NADP+ <=> (S)-2-Acetolactate + NADPH + H+ (R04439, EC 1.1.1.86). Catalysed by ketol-acid reductoisomerase: ilvC.
4) (R)-2,3-Dihydroxy-3-methylbutanoate => 3-Methyl-2-oxobutanoic acid. (R)-2,3-Dihydroxy-3-methylbutanoate <=> 3-Methyl-2-oxobutanoic acid + H2O (R04441, EC 4.2.1.9). Catalysed by dihydroxy-acid dehydratase: ilvD (HMY34_08930).
5) 3-Methyl-2-oxobutanoic acid <=> L-Valine. L-Valine + 2-Oxoglutarate <=> 3-Methyl-2-oxobutanoic acid + L-Glutamate (R01214, EC 2.6.1.42). Catalysed by branched-chain amino acid aminotransferase: HMY34_10595.
6) New starting compound: 2-Oxobutanoate => (S)-2-Aceto-2-hydroxybutanoate. Pyruvate + 2-Oxobutanoate <=> (S)-2-Aceto-2-hydroxybutanoate + CO2 (R08648, EC 2.2.1.6). Catalysed by acetolactate synthase I/II/III large subunit: ilvB, HMY34_16675; acetolactate synthase I/III small subunit: ilvN.
7) (S)-2-Aceto-2-hydroxybutanoate <=> (R)-3-Hydroxy-3-methyl-2-oxopentanoate (R05069, EC 1.1.1.86). Catalysed by ketol-acid reductoisomerase: ilvC.
8) (R)-3-Hydroxy-3-methyl-2-oxopentanoate => (R)-2,3-Dihydroxy-3-methylpentanoate. (R)-2,3-Dihydroxy-3-methylpentanoate + NADP+ <=> (R)-3-Hydroxy-3-methyl-2-oxopentanoate + NADPH + H+ (R05068, EC 1.1.1.86). Catalysed by ketol-acid reductoisomerase: ilvC.
9) (R)-2,3-Dihydroxy-3-methylpentanoate => (S)-3-Methyl-2-oxopentanoic acid. (R)-2,3-Dihydroxy-3-methylpentanoate <=> (S)-3-Methyl-2-oxopentanoic acid + H2O (R05070, EC 4.2.1.9). Catalysed by dihydroxy-acid dehydratase: ilvD.
10) (S)-3-Methyl-2-oxopentanoic acid <=> L-Isoleucine. L-Isoleucine + 2-Oxoglutarate <=> (S)-3-Methyl-2-oxopentanoic acid + L-Glutamate (R02199, EC 2.6.1.42). Catalysed by branched-chain amino acid aminotransferase: HMY34_10595.

Lysine biosynthesis, succinyl-DAP pathway, aspartate => lysine (module M00016, complete in this genome)
1) L-Aspartate => 4-Phospho-L-aspartate. ATP + L-Aspartate <=> ADP + 4-Phospho-L-aspartate (R00480, EC 2.7.2.4). Catalysed by aspartate kinase: HMY34_02555.
2) 4-Phospho-L-aspartate => L-Aspartate 4-semialdehyde. L-Aspartate 4-semialdehyde + Orthophosphate + NADP+ <=> 4-Phospho-L-aspartate + NADPH + H+ (R02291, EC 1.2.1.11). Catalysed by aspartate-semialdehyde dehydrogenase: HMY34_03895, asd (HMY34_08720).
3) L-Aspartate 4-semialdehyde => (2S,4S)-4-Hydroxy-2,3,4,5-tetrahydrodipicolinate. L-Aspartate 4-semialdehyde + Pyruvate <=> (2S,4S)-4-Hydroxy-2,3,4,5-tetrahydrodipicolinate + H2O (R10147, EC 4.3.3.7). Catalysed by 4-hydroxy-tetrahydrodipicolinate synthase: HMY34_14060.
4) (2S,4S)-4-Hydroxy-2,3,4,5-tetrahydrodipicolinate => 2,3,4,5-Tetrahydrodipicolinate. 2,3,4,5-Tetrahydrodipicolinate + NAD+ + H2O <=> (2S,4S)-4-Hydroxy-2,3,4,5-tetrahydrodipicolinate + NADH + H+ (R04198, EC 1.17.1.8). Catalysed by 4-hydroxy-tetrahydrodipicolinate reductase: dapB (HMY34_02370). Alternatively: 2,3,4,5-Tetrahydrodipicolinate + NADP+ + H2O <=> (2S,4S)-4-Hydroxy-2,3,4,5-tetrahydrodipicolinate + NADPH + H+ (R04199, EC 1.17.1.8). Catalysed by 4-hydroxy-tetrahydrodipicolinate reductase: dapB.
5) 2,3,4,5-Tetrahydrodipicolinate => N-Succinyl-2-L-amino-6-oxoheptanedioate. Succinyl-CoA + 2,3,4,5-Tetrahydrodipicolinate + H2O <=> CoA + N-Succinyl-2-L-amino-6-oxoheptanedioate (R04365, EC 2.3.1.117). Catalysed by 2,3,4,5-tetrahydropyridine-2,6-dicarboxylate N-succinyltransferase: dapD (HMY34_15425).
6) N-Succinyl-2-L-amino-6-oxoheptanedioate => N-Succinyl-LL-2,6-diaminoheptanedioate. N-Succinyl-LL-2,6-diaminoheptanedioate + 2-Oxoglutarate <=> N-Succinyl-2-L-amino-6-oxoheptanedioate + L-Glutamate (R04475, EC 2.6.1.17). Catalysed by acetylornithine/N-succinyldiaminopimelate aminotransferase: HMY34_01385, HMY34_14005; N-succinyldiaminopimelate aminotransferase: dapC (HMY34_15420).
7) N-Succinyl-LL-2,6-diaminoheptanedioate => LL-2,6-Diaminoheptanedioate. N-Succinyl-LL-2,6-diaminoheptanedioate + H2O <=> Succinate + LL-2,6-Diaminoheptanedioate (R02734, EC 3.5.1.18). Catalysed by succinyl-diaminopimelate desuccinylase: dapE (HMY34_19230).
8) LL-2,6-Diaminoheptanedioate <=> meso-2,6-Diaminoheptanedioate (R02735, EC 5.1.1.7). Catalysed by diaminopimelate epimerase: dapF (HMY34_10070).
9) meso-2,6-Diaminoheptanedioate => L-Lysine. meso-2,6-Diaminoheptanedioate <=> L-Lysine + CO2 (R00451, EC 4.1.1.20). Catalysed by diaminopimelate decarboxylase: lysA (HMY34_06880).

Shikimate pathway, phosphoenolpyruvate + erythrose-4P => chorismate (module M00022, complete in this genome)
1) Phosphoenolpyruvate + D-Erythrose 4-phosphate => 2-Dehydro-3-deoxy-D-arabino-heptonate 7-phosphate. Phosphoenolpyruvate + D-Erythrose 4-phosphate + H2O <=> 2-Dehydro-3-deoxy-D-arabino-heptonate 7-phosphate + Orthophosphate (R01826, EC 2.5.1.54). Catalysed by 3-deoxy-7-phosphoheptulonate synthase: aroG (HMY34_16650).
2) 2-Dehydro-3-deoxy-D-arabino-heptonate 7-phosphate => 3-Dehydroquinate. 2-Dehydro-3-deoxy-D-arabino-heptonate 7-phosphate <=> 3-Dehydroquinate + Orthophosphate (R03083, EC 4.2.3.4). Catalysed by 3-dehydroquinate synthase: aroB (HMY34_03015).
3) 3-Dehydroquinate => 3-Dehydroshikimate. 3-Dehydroquinate <=> 3-Dehydroshikimate + H2O (R03084, EC 4.2.1.10). Catalysed by 3-dehydroquinate dehydratase II: aroQ (HMY34_19185).
4) 3-Dehydroshikimate => Shikimate. Shikimate + NADP+ <=> 3-Dehydroshikimate + NADPH + H+ (R02413, EC 1.1.1.25). Catalysed by shikimate dehydrogenase: aroE (HMY34_18895).
5) Shikimate => Shikimate 3-phosphate. ATP + Shikimate <=> ADP + Shikimate 3-phosphate (R02412, EC 2.7.1.71). Catalysed by shikimate kinase: HMY34_03010.
6) Shikimate 3-phosphate => 5-O-(1-Carboxyvinyl)-3-phosphoshikimate. Phosphoenolpyruvate + Shikimate 3-phosphate <=> Orthophosphate + 5-O-(1-Carboxyvinyl)-3-phosphoshikimate (R03460, EC 2.5.1.19). Catalysed by 3-phosphoshikimate 1-carboxyvinyltransferase: aroA (HMY34_18970).
7) 5-O-(1-Carboxyvinyl)-3-phosphoshikimate => Chorismate. 5-O-(1-Carboxyvinyl)-3-phosphoshikimate <=> Chorismate + Orthophosphate (R01714, EC 4.2.3.5). Catalysed by chorismate synthase: aroC (HMY34_04955).

Histidine biosynthesis, PRPP => histidine (module M00026, complete in this genome)
1) 5-Phospho-alpha-D-ribose 1-diphosphate => 1-(5-Phospho-D-ribosyl)-ATP. 1-(5-Phospho-D-ribosyl)-ATP + Diphosphate <=> ATP + 5-Phospho-alpha-D-ribose 1-diphosphate (R01071, EC 2.4.2.17). Catalysed by ATP phosphoribosyltransferase: HMY34_16655; ATP phosphoribosyltransferase regulatory subunit: HMY34_18760.
2) 1-(5-Phospho-D-ribosyl)-ATP => Phosphoribosyl-AMP. 1-(5-Phospho-D-ribosyl)-ATP + H2O <=> Phosphoribosyl-AMP + Diphosphate (R04035, EC 3.6.1.31). Catalysed by phosphoribosyl-ATP pyrophosphohydrolase: HMY34_11385.
3) Phosphoribosyl-AMP => 5-(5-Phospho-D-ribosylaminoformimino)-1-(5-phosphoribosyl)-imidazole-4-carboxamide. Phosphoribosyl-AMP + H2O <=> 5-(5-Phospho-D-ribosylaminoformimino)-1-(5-phosphoribosyl)-imidazole-4-carboxamide (R04037, EC 3.5.4.19). Catalysed by phosphoribosyl-AMP cyclohydrolase: hisI (HMY34_02105), hisI (HMY34_10820).
4) 5-(5-Phospho-D-ribosylaminoformimino)-1-(5-phosphoribosyl)-imidazole-4-carboxamide <=> N-(5'-Phospho-D-1'-ribulosylformimino)-5-amino-1-(5''-phospho-D-ribosyl)-4-imidazolecarboxamide (R04640, EC 5.3.1.16). Catalysed by phosphoribosylformimino-5-aminoimidazole carboxamide ribotide isomerase: hisA (HMY34_11410).
5) N-(5'-Phospho-D-1'-ribulosylformimino)-5-amino-1-(5''-phospho-D-ribosyl)-4-imidazolecarboxamide => D-erythro-1-(Imidazol-4-yl)glycerol 3-phosphate. N-(5'-Phospho-D-1'-ribulosylformimino)-5-amino-1-(5''-phospho-D-ribosyl)-4-imidazolecarboxamide + L-Glutamine <=> D-erythro-1-(Imidazol-4-yl)glycerol 3-phosphate + 1-(5'-Phosphoribosyl)-5-amino-4-imidazolecarboxamide + L-Glutamate (R04558, EC 4.3.2.10). Catalysed by imidazole glycerol-phosphate synthase subunit HisF: hisF (HMY34_11395); imidazole glycerol-phosphate synthase subunit HisH: hisH (HMY34_09765).
6) D-erythro-1-(Imidazol-4-yl)glycerol 3-phosphate => 3-(Imidazol-4-yl)-2-oxopropyl phosphate. D-erythro-1-(Imidazol-4-yl)glycerol 3-phosphate <=> 3-(Imidazol-4-yl)-2-oxopropyl phosphate + H2O (R03457, EC 4.2.1.19). Catalysed by imidazoleglycerol-phosphate dehydratase: hisB (HMY34_09750).
7) 3-(Imidazol-4-yl)-2-oxopropyl phosphate => L-Histidinol phosphate. L-Histidinol phosphate + 2-Oxoglutarate <=> 3-(Imidazol-4-yl)-2-oxopropyl phosphate + L-Glutamate (R03243, EC 2.6.1.9). Catalysed by histidinol-phosphate aminotransferase: HMY34_15745, HMY34_18955.
8) L-Histidinol phosphate => L-Histidinol. Reaction R03013. No gene is listed for this step.
9) L-Histidinol => L-Histidinal. L-Histidinol + NAD+ <=> L-Histidinal + NADH + H+ (R03012, EC 1.1.1.23). Catalysed by histidinol dehydrogenase: hisD (HMY34_16645).
10) L-Histidinal => L-Histidine. L-Histidinal + H2O + NAD+ <=> L-Histidine + NADH + H+ (R01163, EC 1.1.1.23). Catalysed by histidinol dehydrogenase: hisD.

Tryptophan biosynthesis, chorismate => tryptophan (module M00023, complete in this genome)
1) Chorismate => Anthranilate. Chorismate + Ammonia <=> Anthranilate + Pyruvate + H2O (R00985, EC 4.1.3.27). Catalysed by anthranilate synthase component I: HMY34_15155; anthranilate synthase component II: HMY34_15150. Alternatively: Chorismate + L-Glutamine <=> Anthranilate + Pyruvate + L-Glutamate (R00986, EC 4.1.3.27). Catalysed by anthranilate synthase component I: HMY34_15155; anthranilate synthase component II: HMY34_15150.
2) Anthranilate => N-(5-Phospho-D-ribosyl)anthranilate. N-(5-Phospho-D-ribosyl)anthranilate + Diphosphate <=> Anthranilate + 5-Phospho-alpha-D-ribose 1-diphosphate (R01073, EC 2.4.2.18). Catalysed by anthranilate phosphoribosyltransferase: trpD (HMY34_19305).
3) N-(5-Phospho-D-ribosyl)anthranilate <=> 1-(2-Carboxyphenylamino)-1-deoxy-D-ribulose 5-phosphate (R03509, EC 5.3.1.24). Catalysed by phosphoribosylanthranilate isomerase: HMY34_04515.
4) 1-(2-Carboxyphenylamino)-1-deoxy-D-ribulose 5-phosphate => Indoleglycerol phosphate. 1-(2-Carboxyphenylamino)-1-deoxy-D-ribulose 5-phosphate <=> Indoleglycerol phosphate + CO2 + H2O (R03508, EC 4.1.1.48). Catalysed by indole-3-glycerol phosphate synthase: trpC (HMY34_19310).
5) Indoleglycerol phosphate => L-Tryptophan. L-Serine + Indoleglycerol phosphate <=> L-Tryptophan + D-Glyceraldehyde 3-phosphate + H2O (R02722, EC 4.2.1.20). Catalysed by tryptophan synthase alpha chain: HMY34_04445; tryptophan synthase beta chain: trpB (HMY34_04450).

Glycolysis, core module involving three-carbon compounds (module M00002, complete in this genome)
1) Glycerone phosphate <=> D-Glyceraldehyde 3-phosphate. D-Glyceraldehyde 3-phosphate <=> Glycerone phosphate (R01015, EC 5.3.1.1). Catalysed by triosephosphate isomerase (TIM): HMY34_03615.
2) D-Glyceraldehyde 3-phosphate <=> 3-Phospho-D-glyceroyl phosphate. D-Glyceraldehyde 3-phosphate + Orthophosphate + NAD+ <=> 3-Phospho-D-glyceroyl phosphate + NADH + H+ (R01061, EC 1.2.1.12). Catalysed by glyceraldehyde 3-phosphate dehydrogenase (phosphorylating): gap (HMY34_11320).
3) 3-Phospho-D-glyceroyl phosphate <=> 3-Phospho-D-glycerate. ATP + 3-Phospho-D-glycerate <=> ADP + 3-Phospho-D-glyceroyl phosphate (R01512, EC 2.7.2.3). Catalysed by phosphoglycerate kinase: HMY34_11325.
4) 3-Phospho-D-glycerate <=> 2-Phospho-D-glycerate. 2-Phospho-D-glycerate <=> 3-Phospho-D-glycerate (R01518, EC 5.4.2.12). Catalysed by 2,3-bisphosphoglycerate-independent phosphoglycerate mutase: HMY34_11365.
5) 2-Phospho-D-glycerate <=> Phosphoenolpyruvate. 2-Phospho-D-glycerate <=> Phosphoenolpyruvate + H2O (R00658, EC 4.2.1.11). Catalysed by enolase 1/2/3: eno (HMY34_01760).
6) Phosphoenolpyruvate => Pyruvate. ATP + Pyruvate <=> ADP + Phosphoenolpyruvate (R00200, EC 2.7.1.40). Catalysed by pyruvate kinase: pyk (HMY34_11330).

Threonine biosynthesis, aspartate => homoserine => threonine (module M00018, complete in this genome)
1) L-Aspartate => 4-Phospho-L-aspartate. Reaction R00480 (HMY34_02555), as in step 1 of module M00016.
2) 4-Phospho-L-aspartate => L-Aspartate 4-semialdehyde. Reaction R02291 (HMY34_03895, asd), as in step 2 of module M00016.
3) L-Aspartate 4-semialdehyde => L-Homoserine. L-Homoserine + NAD+ <=> L-Aspartate 4-semialdehyde + NADH + H+ (R01773, EC 1.1.1.3). Catalysed by homoserine dehydrogenase: HMY34_16895. Alternatively: L-Homoserine + NADP+ <=> L-Aspartate 4-semialdehyde + NADPH + H+ (R01775, EC 1.1.1.3). Catalysed by homoserine dehydrogenase: HMY34_16895.
4) L-Homoserine => O-Phospho-L-homoserine. ATP + L-Homoserine <=> ADP + O-Phospho-L-homoserine (R01771, EC 2.7.1.39). Catalysed by homoserine kinase type II: HMY34_05515.
5) O-Phospho-L-homoserine => L-Threonine. O-Phospho-L-homoserine + H2O <=> L-Threonine + Orthophosphate (R01466, EC 4.2.3.1). Catalysed by threonine synthase: HMY34_16900.

Ornithine biosynthesis, glutamate => ornithine (module M00028, complete in this genome)
1) L-Glutamate => N-Acetyl-L-glutamate. Acetyl-CoA + L-Glutamate <=> CoA + N-Acetyl-L-glutamate (R00259, EC 2.3.1.1). Catalysed by glutamate N-acetyltransferase / amino-acid N-acetyltransferase: argJ (HMY34_05065); amino-acid N-acetyltransferase: argA (HMY34_11880).
2) N-Acetyl-L-glutamate => N-Acetyl-L-glutamate 5-phosphate. ATP + N-Acetyl-L-glutamate <=> ADP + N-Acetyl-L-glutamate 5-phosphate (R02649, EC 2.7.2.8). Catalysed by acetylglutamate kinase: argB (HMY34_02225).
3) N-Acetyl-L-glutamate 5-phosphate => N-Acetyl-L-glutamate 5-semialdehyde. N-Acetyl-L-glutamate 5-semialdehyde + Orthophosphate + NADP+ <=> N-Acetyl-L-glutamate 5-phosphate + NADPH + H+ (R03443, EC 1.2.1.38). Catalysed by N-acetyl-gamma-glutamyl-phosphate reductase: HMY34_06265.
4) N-Acetyl-L-glutamate 5-semialdehyde => N-Acetylornithine. N-Acetylornithine + 2-Oxoglutarate <=> N-Acetyl-L-glutamate 5-semialdehyde + L-Glutamate (R02283, EC 2.6.1.11). Catalysed by acetylornithine/N-succinyldiaminopimelate aminotransferase: HMY34_01385, HMY34_14005.
5) N-Acetylornithine => L-Ornithine. N-Acetylornithine + L-Glutamate <=> L-Ornithine + N-Acetyl-L-glutamate (R02282, EC 2.3.1.35). Catalysed by glutamate N-acetyltransferase / amino-acid N-acetyltransferase: argJ.

Pentose phosphate pathway, non-oxidative phase, fructose-6P => ribose-5P (module M00007, complete in this genome)
1) D-Fructose 6-phosphate + D-Glyceraldehyde 3-phosphate <=> D-Erythrose 4-phosphate + D-Xylulose 5-phosphate (R01067, EC 2.2.1.1). Catalysed by transketolase: tkt (HMY34_11315).
2) D-Erythrose 4-phosphate + D-Fructose 6-phosphate <=> Sedoheptulose 7-phosphate + D-Glyceraldehyde 3-phosphate. Sedoheptulose 7-phosphate + D-Glyceraldehyde 3-phosphate <=> D-Erythrose 4-phosphate + D-Fructose 6-phosphate (R08575, EC 2.2.1.2). Catalysed by transaldolase: tal (HMY34_00345).
3) Sedoheptulose 7-phosphate + D-Glyceraldehyde 3-phosphate <=> D-Ribose 5-phosphate + D-Xylulose 5-phosphate (R01641, EC 2.2.1.1). Catalysed by transketolase: tkt.
4) D-Xylulose 5-phosphate <=> D-Ribulose 5-phosphate. D-Ribulose 5-phosphate <=> D-Xylulose 5-phosphate (R01529, EC 5.1.3.1). Catalysed by ribulose-phosphate 3-epimerase: rpe (HMY34_17195).
5) D-Ribulose 5-phosphate <=> D-Ribose 5-phosphate. D-Ribose 5-phosphate <=> D-Ribulose 5-phosphate (R01056, EC 5.3.1.6). Catalysed by ribose 5-phosphate isomerase A: rpiA (HMY34_06995).

Citrate cycle, first carbon oxidation, oxaloacetate => 2-oxoglutarate (module M00010, complete in this genome)
1) Oxaloacetate + Acetyl-CoA => Citrate. Citrate + CoA <=> Acetyl-CoA + H2O + Oxaloacetate (R00351, EC 2.3.3.1, 2.3.3.5). Catalysed by citrate synthase: HMY34_02315; 2-methylcitrate synthase: prpC (HMY34_00700).
2) Citrate => Isocitrate. Citrate <=> cis-Aconitate + H2O (R01325, EC 4.2.1.3). Catalysed by aconitate hydratase 2 / 2-methylisocitrate dehydratase: acnB (HMY34_02310). Then: Isocitrate <=> cis-Aconitate + H2O (R01900, EC 4.2.1.3). Catalysed by aconitate hydratase 2 / 2-methylisocitrate dehydratase: acnB. Alternatively: Citrate <=> Isocitrate (R01324, EC 4.2.1.3). Catalysed by aconitate hydratase 2 / 2-methylisocitrate dehydratase: acnB.
3) Isocitrate => 2-Oxoglutarate. Isocitrate + NADP+ <=> Oxalosuccinate + NADPH + H+ (R01899, EC 1.1.1.42). Catalysed by isocitrate dehydrogenase: HMY34_15925, icd (HMY34_19760). Then: Oxalosuccinate <=> 2-Oxoglutarate + CO2 (R00268, EC 1.1.1.42). Catalysed by isocitrate dehydrogenase: HMY34_15925, icd. Alternatively: Isocitrate + NADP+ <=> 2-Oxoglutarate + CO2 + NADPH + H+ (R00267, EC 1.1.1.42). Catalysed by isocitrate dehydrogenase: HMY34_15925, icd.

Proline biosynthesis, glutamate => proline (module M00015, complete in this genome)
1) L-Glutamate => L-Glutamyl 5-phosphate. ATP + L-Glutamate <=> ADP + L-Glutamyl 5-phosphate (R00239, EC 2.7.2.11). Catalysed by glutamate 5-kinase: HMY34_10580.
2) L-Glutamyl 5-phosphate => L-Glutamate 5-semialdehyde. L-Glutamate 5-semialdehyde + Orthophosphate + NADP+ <=> L-Glutamyl 5-phosphate + NADPH + H+ (R03313, EC 1.2.1.41). Catalysed by glutamate-5-semialdehyde dehydrogenase: HMY34_17520.
3) L-Glutamate 5-semialdehyde => (S)-1-Pyrroline-5-carboxylate. L-Glutamate 5-semialdehyde <=> (S)-1-Pyrroline-5-carboxylate + H2O (R03314). Non-enzymatic.
4) (S)-1-Pyrroline-5-carboxylate => L-Proline. L-Proline + NADP+ <=> (S)-1-Pyrroline-5-carboxylate + NADPH + H+ (R01251, EC 1.5.1.2). Catalysed by pyrroline-5-carboxylate reductase: HMY34_11090.

Arginine biosynthesis, ornithine => arginine (module M00844, complete in this genome)
1) Carbamoyl phosphate + L-Ornithine => L-Citrulline. Carbamoyl phosphate + L-Ornithine <=> Orthophosphate + L-Citrulline (R01398, EC 2.1.3.3). Catalysed by ornithine carbamoyltransferase: argF (HMY34_14010).
2) L-Citrulline + L-Aspartate => N-(L-Arginino)succinate. ATP + L-Citrulline + L-Aspartate <=> AMP + Diphosphate + N-(L-Arginino)succinate (R01954, EC 6.3.4.5). Catalysed by argininosuccinate synthase: HMY34_15520.
3) N-(L-Arginino)succinate => L-Arginine + Fumarate. N-(L-Arginino)succinate <=> Fumarate + L-Arginine (R01086, EC 4.3.2.1). Catalysed by argininosuccinate lyase: argH (HMY34_13555).

Methionine biosynthesis, aspartate => homoserine => methionine (module M00017, partly present)
1) L-Aspartate => 4-Phospho-L-aspartate. Reaction R00480 (HMY34_02555), as in step 1 of module M00016.
2) 4-Phospho-L-aspartate => L-Aspartate 4-semialdehyde. Reaction R02291 (HMY34_03895, asd), as in step 2 of module M00016.
3) L-Aspartate 4-semialdehyde => L-Homoserine. Reaction R01773 (HMY34_16895), as in step 3 of module M00018. Alternatively: Reaction R01775 (HMY34_16895), as in step 3 of module M00018.
4) L-Homoserine => O-Succinyl-L-homoserine. Succinyl-CoA + L-Homoserine <=> CoA + O-Succinyl-L-homoserine (R01777, EC 2.3.1.46). Catalysed by homoserine O-succinyltransferase/O-acetyltransferase: HMY34_19075.
5) O-Succinyl-L-homoserine => L-Cystathionine. Reaction R03260. No gene is listed for this step.
6) From the product of step 3: L-Homoserine => O-Phospho-L-homoserine. Reaction R01771 (HMY34_05515), as in step 4 of module M00018.
7) O-Phospho-L-homoserine => L-Cystathionine. Reaction R13363. No gene is listed for this step.
8) L-Cystathionine => L-Homocysteine. Reaction R01286. No gene is listed for this step.
9) L-Homocysteine => L-Methionine. 5-Methyltetrahydrofolate + L-Homocysteine <=> Tetrahydrofolate + L-Methionine (R00946, EC 2.1.1.13). Catalysed by 5-methyltetrahydrofolate--homocysteine methyltransferase: metH (HMY34_00025).

Tyrosine biosynthesis, chorismate => HPP => tyrosine (module M00025, partly present)
1) Chorismate <=> Prephenate (R01715, EC 5.4.99.5). Catalysed by chorismate mutase / prephenate dehydratase: pheA (HMY34_16505).
2) Prephenate => 3-(4-Hydroxyphenyl)pyruvate. Prephenate + NAD+ <=> 3-(4-Hydroxyphenyl)pyruvate + CO2 + NADH + H+ (R01728, EC 1.3.1.12). Catalysed by prephenate dehydrogenase: HMY34_18960.
3) 3-(4-Hydroxyphenyl)pyruvate => L-Tyrosine. L-Tyrosine + 2-Oxoglutarate <=> 3-(4-Hydroxyphenyl)pyruvate + L-Glutamate (R00734, EC 2.6.1.1, 2.6.1.9). Catalysed by aspartate aminotransferase: HMY34_18810; histidinol-phosphate aminotransferase: HMY34_15745, HMY34_18955.

Isoleucine biosynthesis, pyruvate => 2-oxobutanoate (module M00535, partly present)
1) Pyruvate => (R)-2-Methylmalate. Reaction R07399. No gene is listed for this step.
2) (R)-2-Methylmalate => 2-Methylmaleate. (R)-2-Methylmalate <=> 2-Methylmaleate + H2O (R03896, EC 4.2.1.35). Catalysed by 3-isopropylmalate/(R)-2-methylmalate dehydratase large subunit: leuC (HMY34_03910); 3-isopropylmalate/(R)-2-methylmalate dehydratase small subunit: leuD (HMY34_03905).
3) 2-Methylmaleate => D-erythro-3-Methylmalate. 2-Methylmaleate + H2O <=> D-erythro-3-Methylmalate (R03898, EC 4.2.1.35). Catalysed by 3-isopropylmalate/(R)-2-methylmalate dehydratase large subunit: leuC; 3-isopropylmalate/(R)-2-methylmalate dehydratase small subunit: leuD.
4) D-erythro-3-Methylmalate => 2-Oxobutanoate. 2-Oxobutanoate + CO2 + NADH + H+ <=> D-erythro-3-Methylmalate + NAD+ (R00994, EC 1.1.1.85). Catalysed by 3-isopropylmalate dehydrogenase: leuB (HMY34_03900).

Formaldehyde assimilation, ribulose monophosphate pathway (module M00345, partly present)
1) D-Ribulose 5-phosphate + Formaldehyde <=> D-arabino-Hex-3-ulose 6-phosphate. Reaction R05338. No gene is listed for this step.
2) D-arabino-Hex-3-ulose 6-phosphate <=> D-Fructose 6-phosphate. Reaction R05339. No gene is listed for this step.
3) D-Fructose 6-phosphate <=> D-Fructose 1,6-bisphosphate. ATP + D-Fructose 6-phosphate <=> ADP + D-Fructose 1,6-bisphosphate (R00756, EC 2.7.1.11). Catalysed by ATP-dependent phosphofructokinase / diphosphate-dependent phosphofructokinase: HMY34_11200.
4) D-Fructose 1,6-bisphosphate <=> D-Glyceraldehyde 3-phosphate. D-Fructose 1,6-bisphosphate <=> Glycerone phosphate + D-Glyceraldehyde 3-phosphate (R01068, EC 4.1.2.13). Catalysed by fructose-bisphosphate aldolase, class II: HMY34_11335.

Further reactions
- L-Threonine => 2-Oxobutanoate. L-Threonine <=> 2-Oxobutanoate + Ammonia (R00996, EC 4.3.1.19). Catalysed by threonine dehydratase: ilvA (HMY34_07000).
- L-Methionine => S-Adenosyl-L-methionine. Orthophosphate + Diphosphate + S-Adenosyl-L-methionine <=> ATP + L-Methionine + H2O (R00177, EC 2.5.1.6). Catalysed by S-adenosylmethionine synthetase: HMY34_11310.
- 3-Phosphonooxypyruvate <=> O-Phospho-L-serine. O-Phospho-L-serine + 2-Oxoglutarate <=> 3-Phosphonooxypyruvate + L-Glutamate (R04173, EC 2.6.1.52). Catalysed by phosphoserine aminotransferase: serC (HMY34_16500).
- Prephenate => Phenylpyruvate. Prephenate <=> Phenylpyruvate + H2O + CO2 (R01373, EC 4.2.1.51). Catalysed by chorismate mutase / prephenate dehydratase: pheA.
- Phenylpyruvate => L-Phenylalanine. L-Phenylalanine + 2-Oxoglutarate <=> Phenylpyruvate + L-Glutamate (R00694, EC 2.6.1.1, 2.6.1.9). Catalysed by aspartate aminotransferase: HMY34_18810; histidinol-phosphate aminotransferase: HMY34_15745, HMY34_18955.
- L-Arogenate => L-Phenylalanine. L-Arogenate <=> L-Phenylalanine + H2O + CO2 (R00691, EC 4.2.1.51). Catalysed by chorismate mutase / prephenate dehydratase: pheA.
- L-Serine => O-Acetyl-L-serine. L-Serine + Acetyl-CoA <=> O-Acetyl-L-serine + CoA (R00586, EC 2.3.1.30). Catalysed by serine O-acetyltransferase: cysE (HMY34_04090), cysE (HMY34_13205).
- D-Ribose 5-phosphate => 5-Phospho-alpha-D-ribose 1-diphosphate. ATP + D-Ribose 5-phosphate <=> AMP + 5-Phospho-alpha-D-ribose 1-diphosphate (R01049, EC 2.7.6.1). Catalysed by ribose-phosphate pyrophosphokinase: HMY34_15860.
- Pyruvate => Oxaloacetate. ATP + Pyruvate + HCO3- <=> ADP + Orthophosphate + Oxaloacetate (R00344, EC 6.4.1.1). Catalysed by pyruvate carboxylase: HMY34_19325.
- 3-Methyl-2-oxobutanoic acid => alpha-Isopropylmalate. alpha-Isopropylmalate + CoA <=> Acetyl-CoA + 3-Methyl-2-oxobutanoic acid + H2O (R01213, EC 2.3.3.13). Catalysed by 2-isopropylmalate synthase: leuA (HMY34_07910), HMY34_15345.
- alpha-Isopropylmalate => (2R,3S)-3-Isopropylmalate. (2R,3S)-3-Isopropylmalate <=> alpha-Isopropylmalate (R10170, EC 4.2.1.33). Catalysed by 3-isopropylmalate/(R)-2-methylmalate dehydratase large subunit: leuC; 3-isopropylmalate/(R)-2-methylmalate dehydratase small subunit: leuD.
- (2R,3S)-3-Isopropylmalate => 4-Methyl-2-oxopentanoate. (2R,3S)-3-Isopropylmalate + NAD+ <=> 4-Methyl-2-oxopentanoate + CO2 + NADH + H+ (R10052, EC 1.1.1.85). Catalysed by 3-isopropylmalate dehydrogenase: leuB.
- L-Aspartate <=> Oxaloacetate. L-Aspartate + 2-Oxoglutarate <=> Oxaloacetate + L-Glutamate (R00355, EC 2.6.1.1). Catalysed by aspartate aminotransferase: HMY34_18810.
- L-Aspartate => L-Asparagine. ATP + L-Aspartate + L-Glutamine + H2O <=> AMP + Diphosphate + L-Asparagine + L-Glutamate (R00578, EC 6.3.5.4). Catalysed by asparagine synthase (glutamine-hydrolysing): HMY34_13890.
- L-Glutamate => L-Glutamine. ATP + L-Glutamate + Ammonia <=> ADP + Orthophosphate + L-Glutamine (R00253, EC 6.3.1.2). Catalysed by glutamine synthetase: HMY34_05525, glnA (HMY34_05530).
- L-Glutamine => L-Glutamate. 2 L-Glutamate + NADP+ <=> L-Glutamine + 2-Oxoglutarate + NADPH + H+ (R00114, EC 1.4.1.13). Catalysed by glutamate synthase (NADPH) large chain: gltB (HMY34_16935); glutamate synthase (NADPH) small chain: HMY34_16930.
- Glycine <=> L-Serine. 5,10-Methylenetetrahydrofolate + Glycine + H2O <=> Tetrahydrofolate + L-Serine (R00945, EC 2.1.2.1). Catalysed by glycine hydroxymethyltransferase: HMY34_18685.
- L-Serine => Pyruvate. L-Serine <=> Pyruvate + Ammonia (R00220, EC 4.3.1.19). Catalysed by threonine dehydratase: ilvA.
- (S)-1-Pyrroline-5-carboxylate => L-Proline. L-Proline + NAD+ <=> (S)-1-Pyrroline-5-carboxylate + NADH + H+ (R01248, EC 1.5.1.2). Catalysed by pyrroline-5-carboxylate reductase: HMY34_11090.
- O-Acetyl-L-serine => S-Sulfo-L-cysteine. O-Acetyl-L-serine + Thiosulfate <=> S-Sulfo-L-cysteine + Acetate (R03132, EC 2.5.1.144). Catalysed by S-sulfo-L-cysteine synthase (O-acetyl-L-serine-dependent): cysM (HMY34_16300).
- L-Histidinol => L-Histidine. L-Histidinol + 2 NAD+ + H2O <=> L-Histidine + 2 NADH + 2 H+ (R01158, EC 1.1.1.23). Catalysed by histidinol dehydrogenase: hisD.
- L-Leucine <=> 4-Methyl-2-oxopentanoate. L-Leucine + 2-Oxoglutarate <=> 4-Methyl-2-oxopentanoate + L-Glutamate (R01090, EC 2.6.1.42). Catalysed by branched-chain amino acid aminotransferase: HMY34_10595.

Modules complete in this genome
- Valine/isoleucine biosynthesis, pyruvate => valine / 2-oxobutanoate => isoleucine (M00019)
- Shikimate pathway, phosphoenolpyruvate + erythrose-4P => chorismate (M00022)
- Tryptophan biosynthesis, chorismate => tryptophan (M00023)
- Histidine biosynthesis, PRPP => histidine (M00026)
- Ornithine biosynthesis, glutamate => ornithine (M00028)
- Citrate cycle, first carbon oxidation, oxaloacetate => 2-oxoglutarate (M00010)
- Glycolysis, core module involving three-carbon compounds (M00002)
- PRPP biosynthesis, ribose-5P => PRPP (M00005)
- Pentose phosphate pathway, non-oxidative phase, fructose-6P => ribose-5P (M00007)
- Proline biosynthesis, glutamate => proline (M00015)
- Lysine biosynthesis, succinyl-DAP pathway, aspartate => lysine (M00016)
- Threonine biosynthesis, aspartate => homoserine => threonine (M00018)
- Isoleucine biosynthesis, threonine => 2-oxobutanoate => isoleucine (M00570)
- Leucine biosynthesis, 2-oxoisovalerate => 2-oxoisocaproate (M00432)
- Arginine biosynthesis, ornithine => arginine (M00844)
